A KEGG organism pathway
Organism: Prosthecochloris sp. SCSIO W1103 (Prokaryotes > Bacteria > Chlorobiota > Prosthecochloris)
Derived from the reference map by orthology, which does not show that the pathway is active here.
Only part of this genome's gene assignments is listed here.

Reaction sequence 1 (genes listed for only part of it):
(1) Propanoyl-CoA => (S)-Methylmalonyl-CoA. Reaction R01859.
(2) (S)-Methylmalonyl-CoA <=> (R)-Methylmalonyl-CoA. (R)-Methylmalonyl-CoA <=> (S)-Methylmalonyl-CoA (R02765, EC 5.1.99.1). Catalysed by methylmalonyl-CoA/ethylmalonyl-CoA epimerase: mce (OO005_04870).
(3) (R)-Methylmalonyl-CoA <=> Succinyl-CoA (R00833, EC 5.4.99.2). Catalysed by methylmalonyl-CoA mutase: scpA (OO005_04855).

Further reactions:
  L-Leucine <=> 4-Methyl-2-oxopentanoate. L-Leucine + 2-Oxoglutarate <=> 4-Methyl-2-oxopentanoate + L-Glutamate (R01090, EC 2.6.1.42). Catalysed by branched-chain amino acid aminotransferase: OO005_09825.
  Enzyme N6-(dihydrolipoyl)lysine => Enzyme N6-(lipoyl)lysine. Enzyme N6-(dihydrolipoyl)lysine + NAD+ <=> Enzyme N6-(lipoyl)lysine + NADH + H+ (R07618, EC 1.8.1.4). Catalysed by dihydrolipoyl dehydrogenase: lpdA (OO005_07615).
  (S)-Methylmalonate semialdehyde => Methylmalonate. (S)-Methylmalonate semialdehyde + NAD+ + H2O <=> Methylmalonate + NADH + H+ (R03869, EC 1.2.1.3). Catalysed by aldehyde dehydrogenase (NAD+): OO005_10880.
  L-Valine <=> 3-Methyl-2-oxobutanoic acid. L-Valine + 2-Oxoglutarate <=> 3-Methyl-2-oxobutanoic acid + L-Glutamate (R01214, EC 2.6.1.42). Catalysed by branched-chain amino acid aminotransferase: OO005_09825.
  L-Isoleucine <=> (S)-3-Methyl-2-oxopentanoic acid. L-Isoleucine + 2-Oxoglutarate <=> (S)-3-Methyl-2-oxopentanoic acid + L-Glutamate (R02199, EC 2.6.1.42). Catalysed by branched-chain amino acid aminotransferase: OO005_09825.

This pathway is Valine, leucine and isoleucine degradation - Prosthecochloris sp. SCSIO W1103.
KEGG pathway proi00280
Class: Metabolism > Amino acid metabolism
